One subsystem of Path2Models BMID000000142235, a genome-scale metabolic model of Escherichia coli (strain B / BL21-DE3): 7 reactions and 1 gene.
The model assigns no subsystems; reactions are grouped by the KEGG pathway of their KEGG reaction, so a group may be only a fragment of its pathway. Arrows are two-way because the pipeline did not curate directions.

1. 4,5:9,10-diseco-3-hydroxy-5,9,17-trioxoandrosta-1(10),2-diene-4-oate hydrolase ( (2Z,4Z)-2-hydroxyhexa-2,4-dienoate-forming), EC 3.7.1.17
   H2O + 3-Hydroxy-5,9,17-trioxo-4,5:9,10-disecoandrosta-1(10),2-dien-4-oate <=> H(+) + 2-Hydroxy-cis-hex-2,4-dienoate + 9,17-dioxo-1,2,3,4,10,19-hexanorandrostan-5-oate  (intracellular)
   Genes: MetaCyc_GIYE_311_MONOMER

2. 3,4-Dihydroxy-9,10-secoandrosta-1,3,5(10)-triene-9,17-dione:oxygen 4,5-oxidoreductase (decyclizing), EC 1.13.11.25
   H(+) + 3-Hydroxy-5,9,17-trioxo-4,5:9,10-disecoandrosta-1(10),2-dien-4-oate <=> 3,4-dihydroxy-9,10-secoandrosta-1,3,5(10)-triene-9,17-dione + dioxygen  (intracellular)

3. 3-hydroxy-9,10-secoandrosta-1,3,5(10)-triene-9,17-dione,FMNH2:oxygen oxidoreductase, EC 1.14.14.12
   H(+) + H2O + 3,4-dihydroxy-9,10-secoandrosta-1,3,5(10)-triene-9,17-dione + flavin mononucleotide <=> FMNH2 + dioxygen + 3-hydroxy-9,10-secoandrosta-1,3,5(10)-triene-9,17-dione  (intracellular)

4. R09885
   3-hydroxy-9,10-secoandrosta-1,3,5(10)-triene-9,17-dione <=> 9alpha-hydroxyandrosta-1,4-diene-3,17-dione  (intracellular)

5. androsta-1,4-diene-3,17-dione,NADH:oxygen oxidoreductase (9alpha-hydroxylating), EC 1.14.13.142
   H2O + 9alpha-hydroxyandrosta-1,4-diene-3,17-dione + NAD(+) <=> H(+) + NADH(2-) + androsta-1,4-diene-3,17-dione + dioxygen  (intracellular)

6. androstenedione:acceptor Delta1-oxidoreductase, EC 1.3.99.4
   androstenedione + an oxidized electron acceptor <=> AH2 + androsta-1,4-diene-3,17-dione  (intracellular)

7. cholest-4-en-3-one,NADH:oxygen oxidoreductase (26-hydroxylating), EC 1.14.13.141
   H2O + 3-oxocholest-4-en-26-ol + NAD(+) <=> H(+) + NADH(2-) + dioxygen + cholest-4-en-3-one  (intracellular)

Subsystem: Steroid degradation